Phenylpropanoid biosynthesis in Enterococcus faecium
Subsystem of 1352.8996 (emmamglass/Bacterial_Pathogens_GENRE_Database), a genome-scale metabolic model of Enterococcus faecium. It holds 4 reactions and 4 genes.
The model file names no subsystems; reactions are grouped by the subsystem or pathway that their identifiers have in BiGG, VMH, KEGG or MetaCyc, so a group may be only a fragment of its pathway.
The model names genes by KEGG entries, such as tfr:BR63_07750. These are probably homologs, not this organism's own genes.

- 4-Coumarate + H+ -> 4-Vinylphenol + CO2 in the cytosol. phenylacrylic acid decarboxylase (EC 4.1.1.-), encoded by tfr:BR63_07750.
- Caffeate + H+ -> 3,4-Dihydroxystyrene + CO2 in the cytosol. rxn02415 (EC 4.1.1.-), encoded by tfr:BR63_07750.
- beta-D-Glucosyl-2-coumarinate + H2O <-> 2-Coumarinate + beta-D-Glucose in the cytosol. Beta-D-Glucosyl-2-Coumarinate Glucohydrolase (EC 3.2.1.21), encoded by noa:BKM31_32915 or now:GBF35_11770.
- 5-Hydroxyferuloyl-CoA + S-Adenosyl-L-methionine <-> Sinapoyl-CoA + S-Adenosyl-homocysteine + H+ in the cytosol. S-Adenosyl-L-Methionine:Caffeoyl-Coa 3-O-Methyltransferase (EC 2.1.1.104), encoded by bce:BC4378.

Genes: tfr:BR63_07750, noa:BKM31_32915, now:GBF35_11770, bce:BC4378